Propanoate metabolism in an organism or community that the file does not name
Subsystem of Model Exported from COBRA Toolbox (emilpaulitz/PCM), a genome-scale metabolic model of an organism or community that the file does not name. It holds 9 reactions and 36 genes.

1. enzyme N6-(dihydrolipoyl)lysine:NAD+ oxidoreductase, EC 1.8.1.4
   Nicotinamide adenine dinucleotide + Enzyme N6-(dihydrolipoyl)lysine <-> Nicotinamide adenine dinucleotide - reduced + H+, proton + Enzyme N6-(lipoyl)lysine  (chloroplast)
   Genes: At1g11860 and (lcl_NC_055994.1_prot_XP_042390827.1_3747 or lcl_NC_055995.1_prot_XP_042395556.1_3843 or lcl_NC_056000.1_prot_XP_042422219.1_4885 or lcl_NC_056001.1_prot_XP_042428203.1_4630) and At2g35370 and (lcl_NC_055988.1_prot_XP_042457422.1_2152 or lcl_NC_055989.1_prot_XP_042462771.1_2204 or lcl_NC_056000.1_prot_XP_042424504.1_559 or lcl_NC_056001.1_prot_XP_042427601.1_408 or lcl_NC_056001.1_prot_XP_042427602.1_409)

2. Propionyladenylate:CoA propionyltransferase, EC 6.2.1.1
   Coenzyme A + 2 H+, proton + Propionyladenylate <-> Adenosine 5-monophosphate + Propanoyl-CoA  (chloroplast)
   Genes: LOC122020106 or LOC122023872 or lcl_NC_055990.1_prot_XP_042470398.1_3252 or lcl_NC_055991.1_prot_XP_042373767.1_3481 or lcl_NC_056002.1_prot_XP_042435180.1_2757 or lcl_NC_056003.1_prot_XP_042438213.1_725 or lcl_NC_056003.1_prot_XP_042439903.1_2984

3. propanoyl-CoA:NADP+ 2-oxidoreductase;, EC 1.3.1.84
   Nicotinamide adenine dinucleotide phosphate + Propanoyl-CoA -> Nicotinamide adenine dinucleotide phosphate - reduced + H+, proton + Propenoyl-CoA  (chloroplast)
   Genes: lcl_NC_055986.1_prot_XP_042389917.1_4241 or lcl_NC_055987.1_prot_XP_042453604.1_4240
   Note: Evidence and GPR from Uniprot or BRENDA

4. ATP:propanoate adenylyltransferase, EC 6.2.1.1
   Adenosine 5-triphosphate + 2 H+, proton + Propanoate <-> Diphosphate, Pyrophosphate + Propionyladenylate  (chloroplast)
   Genes: LOC122020106 or LOC122023872 or lcl_NC_055990.1_prot_XP_042470398.1_3252 or lcl_NC_055991.1_prot_XP_042373767.1_3481 or lcl_NC_056002.1_prot_XP_042435180.1_2757 or lcl_NC_056003.1_prot_XP_042438213.1_725 or lcl_NC_056003.1_prot_XP_042439903.1_2984

5. aldose reductase (methylglyoxal), EC 1.1.1.-
   Nicotinamide adenine dinucleotide phosphate - reduced + H+, proton + Methylglyoxal -> Nicotinamide adenine dinucleotide phosphate + Hydroxyacetone  (chloroplast)
   Genes: lcl_NC_055986.1_prot_XP_042379892.1_2843 or lcl_NC_055987.1_prot_XP_042446175.1_2811 or lcl_NC_056000.1_prot_XP_042420630.1_3023 or lcl_NC_056001.1_prot_XP_042427693.1_3233 or lcl_NC_056004.1_prot_XP_042442480.1_1301 or lcl_NC_056005.1_prot_XP_042444606.1_1236
   Note: Imported from aragem model, gpr from Uniprot

6. 3-hydroxypropanoate:NAD+ oxidoreductase, EC 1.1.1.59
   Nicotinamide adenine dinucleotide + 3-Hydroxypropanoate <-> Nicotinamide adenine dinucleotide - reduced + H+, proton + 3-Oxopropanoate  (chloroplast)
   Note: Evidence and GPR from Uniprot or BRENDA

7. malonyl-CoA carboxy-lyase (acetyl-CoA-forming), EC 4.1.1.9
   H+, proton + [FA0705] CoA 3:1;O2 [Malonyl-Coenzyme A] -> CO2, carbon dioxide + [FA0705] CoA 2:0 [Acetyl coenzyme A]  (chloroplast)
   Genes: Potri.004G005500 or Potri.011G010400
   Note: Evidence and GPR from Uniprot or BRENDA

8. (2S,3R)-3-hydroxybutane-1,2,3-tricarboxylate hydro-lyase, EC 4.2.1.99
   (2S,3R)-3-Hydroxybutane-1,2,3-tricarboxylate -> H2O, water + (Z)-But-2-ene-1,2,3-tricarboxylate  (chloroplast)
   Genes: lcl_NC_055990.1_prot_XP_042470514.1_3376 or lcl_NC_055991.1_prot_XP_042373873.1_3604 or lcl_NC_055992.1_prot_XP_042377707.1_3208 or lcl_NC_055993.1_prot_XP_042385089.1_4481 or lcl_NC_055994.1_prot_XP_042388572.1_1135 or lcl_NC_055995.1_prot_XP_042393326.1_1265 or lcl_NC_056001.1_prot_XP_042429702.1_1590
   Note: Evidence and GPR from Uniprot or BRENDA

9. methylmalonyl-CoA epimerase, EC 5.1.99.1
   (R)-Methylmalonyl-CoA -> (S)-Methylmalonyl-CoA  (chloroplast)
   Genes: Potri.018G056200
   Note: Evidence and GPR from Uniprot or BRENDA